ABC transporters - Wolbachia endosymbiont of Drosophila simulans wHa
KEGG pathway wen02010
Organism: Wolbachia endosymbiont of Drosophila simulans wHa (Prokaryotes > Bacteria > Alphaproteobacteria > Wolbachia)
Genes are placed on KEGG's reference pathway by orthology. The organism may not use every step.
Class: Environmental Information Processing > Membrane transport

The ATP-binding cassette (ABC) transporters form one of the largest known protein families, and are widespread in bacteria, archaea, and eukaryotes. They couple ATP hydrolysis to active transport of a wide variety of substrates such as ions, sugars, lipids, sterols, peptides, proteins, and drugs. The structure of a prokaryotic ABC transporter usually consists of three components; typically two integral membrane proteins each having six transmembrane segments, two peripheral proteins that bind and hydrolyze ATP, and a periplasmic (or lipoprotein) substrate-binding protein. Many of the genes for the three components form operons as in fact observed in many bacterial and archaeal genomes. On the other hand, in a typical eukaryotic ABC transporter, the membrane spanning protein and the ATP-binding protein are fused, forming a multi-domain protein with the membrane-spanning domain (MSD) and the nucleotide-binding domain (NBD).

Interactions and regulation (reference wiring, genes placed by orthology):
  Orthophosphate is linked to the complex of pstB + wHa_08530 [pstA] + wHa_01590 [pstC] + wHa_04710 [pstS] (relation type not given).
  Fe3+ is linked to the complex of wHa_00690 [afuC] + wHa_09520 [afuB] + wHa_07260 [afuA] (relation type not given).
  Lipoprotein is linked to the complex of wHa_05980 [lolD] + wHa_10240 [lolC_E_F] (relation type not given).
  Heme is linked to the complex of ccmA + ccmB + wHa_05010 [ccmC] (relation type not given).
  Phospholipid is linked to the complex of wHa_08270 [mlaF] + wHa_08260 [mlaE] + wHa_08790 [mlaC] + wHa_09240 [mlaD] (relation type not given).
  Zinc cation is linked to the complex of wHa_07850 [znuC] + wHa_04820 [znuB] + wHa_07840 [znuA] (relation type not given).
  Biotin is linked to wHa_10070 [bioY] (relation type not given).
  Biotin is linked to wHa_10070 [bioY] (relation type not given).

Genes:
  wHa_07260: Iron compound ABC transporter, periplasmic iron compound-binding protein [K02012]
  wHa_09520: Iron compound ABC transporter, permease protein, putative [K02011]
  wHa_00690: ABC transporter, ATP-binding protein [K02010; EC 7.2.2.7]
  wHa_08790: Toluene tolerance family protein [K07323]
  wHa_09240: ABC transporter, periplasmic substrate-binding protein [K02067]
  wHa_08260: hypothetical protein [K02066]
  wHa_08270: ABC transporter, ATP-binding protein [K02065]
  wHa_04710: Phosphate ABC transporter, periplasmic phosphate-binding protein, putative [K02040]
  wHa_01590: Phosphate ABC transporter, permease protein, putative [K02037]
  wHa_08530: Phosphate ABC transporter, permease protein [K02038]
  pstB (wHa_04770): Phosphate ABC transporter, ATP-binding protein [K02036; EC 7.3.2.1]
  wHa_07840: Cation ABC transporter, periplasmic cation-binding protein, putative [K09815]
  wHa_04820: Cation ABC transporter, permease protein, putative [K09816]
  wHa_07850: Cation ABC transporter, ATP-binding protein [K09817; EC 7.2.2.20]
  wHa_10070: BioY family protein [K03523]
  wHa_10240: Lipoprotein releasing system transmembrane protein LolC [K09808]
  wHa_05980: ABC transporter, ATP-binding protein [K09810; EC 7.6.2.-]
  wHa_05010: Heme exporter protein CcmC [K02195]
  ccmB (wHa_09130): Heme exporter protein CcmB [K02194]
  ccmA (wHa_04150): Heme exporter protein CcmA [K02193; EC 7.6.2.5]
  wHa_06540: Type I secretion system ATPase [K12536]

Compounds on the reference map, across all species:
Orthophosphate; L-Glutamate; D-Glucose; Heme; Manganese; Glycine; Zinc cation; L-Alanine; L-Lysine; L-Aspartate; Glutathione; Sulfate; L-Arginine; L-Glutamine; L-Serine; Copper; L-Ornithine; L-Phenylalanine; Urea; Nitrite; Sucrose; sn-Glycerol 3-phosphate; D-Fructose; Oligopeptide; Dipeptide; Choline; Glycerol; Biotin; D-Ribose; L-Leucine; Putrescine; L-Histidine; myo-Inositol; N-Acetyl-D-glucosamine; L-Proline; L-Amino acid; D-Mannose; Cobalt ion; D-Xylose; L-Valine; Cellobiose; L-Threonine; Maltose; Adenosine; Lactose; Nitrate; Taurine; Riboflavin; L-Arabinose; HCO3-; Nickel; Inosine; Uridine; Spermidine; Thiosulfate; Deoxyguanosine; D-Galacturonate; Lipopolysaccharide; Thiamine; Xylitol; Guanosine; Mannitol; L-Isoleucine; 5-Aminolevulinate; Pectate; Cytidine; Carnitine; L-Cystine; Raffinose; Erythritol; Deoxyuridine; Deoxyadenosine; Betaine; D-Sorbitol; D-Methionine; Phospholipid; Deoxycytidine; Choline sulfate; Cyclomaltodextrin; alpha,alpha-Trehalose; Orthophosphoric monoester; Hydroxyproline; Inositol 1-phosphate; 4-Trimethylammoniobutanoate; 4-Amino-5-hydroxymethyl-2-methylpyrimidine; Sodium cation; Cyanate; D-Allose; Phthalate; Xylobiose; Bacitracin; Chitobiose; Nopaline; D-Rhamnose; Xanthosine; Lipoprotein; Maltotriose; Maltodextrin; Oleandomycin; Isomaltotriose; Digalacturonate; 2-Aminoethylphosphonate; Galactose oligosaccharide; Methyl beta-D-galactoside; (E)-4-(Trimethylammonio)but-2-enoate; Octopine; Ciprofloxacin; Melibiose; Deoxyinosine; Vitamin B12; Fe(III)hydroxamate; Fe(III)dicitrate; Fe-enterobactin; Molybdate; Norfloxacin; Capsular polysaccharide; Lipo-oligosaccharide; Teichoic acid; Hemine; Sparfloxacin; Moxifloxacin; Polymyxin B; Colistin sulfate; Fe2+; Fe3+; Alkanesulfonate; Coelichelin; AI-2; Mannopine; Nickel(2+); N-Formyl-4-amino-5-aminomethyl-2-methylpyrimidine; alpha-1,5-L-Arabinobiose; alpha-1,5-L-Arabinotriose; alpha-1,5-L-Arabinotetraose; Aldotetraouronic acid; Tungstate; D-Galactofuranose; S-Methyl-L-cysteine; Maltotetraose
